One subsystem of AGORA2 Escherichia coli DEC3E, a genome-scale metabolic model of Escherichia coli DEC3E, version 2.01: 20 reactions and 17 genes.

1. 1-deoxy-D-xylulose 5-phosphate synthase, EC 4.1.3.37
   Glyceraldehyde 3-phosphate + proton + Pyruvate → Carbon dioxide + 1-deoxy-D-xylulose 5-phosphate  (cytosol)
   Genes: 868147.3.606.peg
   MetaNetX MNXR55306

2. 1-deoxy-D-xylulose reductoisomerase, reversible, EC 1.1.1.267
   1-deoxy-D-xylulose 5-phosphate + proton + Nicotinamide adenine dinucleotide phosphate - reduced ⇌ 2-C-methyl-D-erythritol 4-phosphate + Nicotinamide adenine dinucleotide phosphate  (cytosol)
   Genes: BC54_RS23760 or WP_000811924.1
   MetaNetX MNXR1818

3. 2-C-methyl-D-erythritol 4-phosphate cytidylyltransferase, EC 2.7.7.60
   2-C-methyl-D-erythritol 4-phosphate + CTP + proton → 4-(cytidine 5-diphospho)-2-C-methyl-D-erythritol + Diphosphate  (cytosol)
   Genes: BC54_RS08285 or WP_000246158.1
   MetaNetX MNXR69431

4. 4-(cytidine 5-diphospho)-2-C-methyl-D-erythritol kinase, EC 2.7.1.148
   4-(cytidine 5-diphospho)-2-C-methyl-D-erythritol + ATP → 2-phospho-4-(cytidine 5-diphospho)-2-C-methyl-D-erythritol + ADP + proton  (cytosol)
   Genes: BC54_RS17080
   MetaNetX MNXR1102

5. 2-C-methyl-D-erythritol 2,4-cyclodiphosphate synthase, EC 4.6.1.12
   2-phospho-4-(cytidine 5-diphospho)-2-C-methyl-D-erythritol → 2-C-methyl-D-erythritol 2,4-cyclodiphosphate + CMP  (cytosol)
   Genes: BC54_RS08290 or WP_001219242.1
   MetaNetX MNXR3474

6. 2C-methyl-D-erythritol 2,4 cyclodiphosphate dehydratase, EC 1.17.7.1
   2-C-methyl-D-erythritol 2,4-cyclodiphosphate + Nicotinamide adenine dinucleotide - reduced → 1-hydroxy-2-methyl-2-(E)-butenyl 4-diphosphate + Water + Nicotinamide adenine dinucleotide  (cytosol)
   Genes: BC54_RS09430
   MetaNetX MNXR55700

7. 1-hydroxy-2-methyl-2-(E)-butenyl 4-diphosphate reductase (dmpp), EC 1.17.1.2
   1-hydroxy-2-methyl-2-(E)-butenyl 4-diphosphate + proton + Nicotinamide adenine dinucleotide - reduced → Dimethylallyl diphosphate + Water + Nicotinamide adenine dinucleotide  (cytosol)
   Genes: BC54_RS24435 or WP_001166395.1
   MetaNetX MNXR68731

8. Dimethylallyl-diphosphate:aspulvinone-E dimethylallyltransferase
   Aspulvinone E + 2 Dimethylallyl diphosphate ⇌ Aspulvinone H + 2 Diphosphate  (cytosol)
   Genes: BC54_RS18835

9. 4-hydroxy-3-methylbut-2-enyl diphosphate reductase (NADP), reversible, EC 1.17.1.2
   1-hydroxy-2-methyl-2-(E)-butenyl 4-diphosphate + proton + Nicotinamide adenine dinucleotide phosphate - reduced ⇌ Dimethylallyl diphosphate + Water + Nicotinamide adenine dinucleotide phosphate  (cytosol)
   Genes: WP_001166395.1 or BC54_RS24435
   MetaNetX MNXR71767

10. dimethylallyl-diphosphate:leachianone-G 2-dimethylallyltransferase
   Dimethylallyl diphosphate + Leachianone G ⇌ Diphosphate + Sophoraflavanone G  (cytosol)
   Genes: BC54_RS01285

11. dimethylallyl-diphosphate:naringenin 8-dimethylallyltransferase
   Dimethylallyl diphosphate + Naringenin ⇌ Flavaprenin + Diphosphate  (cytosol)
   Genes: BC54_RS02170

12. 1-hydroxy-2-methyl-2-(E)-butenyl 4-diphosphate reductase (ipdp), EC 1.17.1.2
   1-hydroxy-2-methyl-2-(E)-butenyl 4-diphosphate + proton + Nicotinamide adenine dinucleotide - reduced → Water + Isopentenyl diphosphate + Nicotinamide adenine dinucleotide  (cytosol)
   Genes: BC54_RS24435 or WP_001166395.1
   MetaNetX MNXR55660

13. geranylgeranyltranstransferase, EC 2.5.1.81
   2-trans,6-trans,10-trans-geranylgeranyl diphosphate(3-) + Isopentenyl diphosphate → all-trans-Pentaprenyl diphosphate + Diphosphate  (cytosol)
   Genes: WP_001047341.1 or BC54_RS06045
   MetaNetX MNXR71442

14. trans-pentaprenyltranstransferase, EC 2.5.1.90
   Isopentenyl diphosphate + all-trans-Pentaprenyl diphosphate → all-trans-Hexaprenyl diphosphate + Diphosphate  (cytosol)
   Genes: BC54_RS06045 or WP_001047341.1
   MetaNetX MNXR74519

15. trans-hexaprenyltranstransferase, EC 2.5.1.30
   all-trans-Hexaprenyl diphosphate + Isopentenyl diphosphate → all-trans-Heptaprenyl diphosphate + Diphosphate  (cytosol)
   Genes: BC54_RS06045 or WP_001047341.1
   MetaNetX MNXR69238

16. all-trans-Heptaprenyltransferase, EC 2.5.1.90
   all-trans-Heptaprenyl diphosphate + Isopentenyl diphosphate → all-trans-Octaprenyl diphosphate + Diphosphate  (cytosol)
   Genes: WP_001047341.1 or BC54_RS06045
   MetaNetX MNXR74518

17. prenyl transferase, EC 2.5.1.30
   Farnesyl diphosphate + 4 Isopentenyl diphosphate → all-trans-Heptaprenyl diphosphate + 4 Diphosphate  (cytosol)

18. isopentenyl-diphosphateNAD(P)+ oxidoreductase, EC 1.17.1.2
   1-hydroxy-2-methyl-2-(E)-butenyl 4-diphosphate + proton + Nicotinamide adenine dinucleotide phosphate - reduced → Water + Isopentenyl diphosphate + Nicotinamide adenine dinucleotide phosphate  (cytosol)
   Genes: BC54_RS24435 or WP_001166395.1
   MetaNetX MNXR57060

19. S-prenyl-L-cysteine:oxygen oxidoreductase
   Water + O2 + Prenyl-L-cysteine → L-cysteine + Hydrogen peroxide + Prenal  (cytosol)
   Genes: WP_001301936.1

20. solanesyl-diphosphate:4-hydroxybenzoate nonaprenyltransferase
   4-hydroxybenzoate + all-trans-Nonaprenyl diphosphate; solanesyl diphosphate ⇌ Nonaprenyl-4-hydroxybenzoate + Diphosphate  (cytosol)
   Genes: BC54_RS18835

Subsystem: Terpenoid backbone biosynthesis